One subsystem of AGORA2 Staphylococcus aureus 04 02981, a genome-scale metabolic model of Staphylococcus aureus 04 02981, version 2.01: 179 reactions and 112 genes.

- ATP + H2O => ADP + H+ + phosphate in the cytosol. Demand for ATP, Cytosolic, no gene assigned. MetaNetX MNXR892.
- => DNA replication in the cytosol. DNA replication, encoded by SA2981_RS07560 and SA2981_RS06925 and SA2981_RS02335 and SA2981_RS06275 and SA2981_RS02400 and SA2981_RS10050 and SA2981_RS00005 and SA2981_RS10045 and SA2981_RS08165 and SA2981_RS00010 and SA2981_RS08665 and SA2981_RS06160 and SA2981_RS07690 and (SA2981_RS04340 or SA2981_RS01875 or SA2981_RS11005) and SA2981_RS08040 and SA2981_RS06365 and SA2981_RS00025 and SA2981_RS00030 and SA2981_RS08760 and unknown genes and SA2981_RS06930 and SA2981_RS07695.
- => Protein biosynthesis in the cytosol. Protein biosynthesis, encoded by SA2981_RS11805 and SA2981_RS08160 and SA2981_RS05760 and SA2981_RS10030 and SA2981_RS11785 and SA2981_RS05700 and SA2981_RS11775 and SA2981_RS05755 and unknown gene and SA2981_RS09070 and SA2981_RS11790 and SA2981_RS02765 and SA2981_RS11800 and SA2981_RS08470 and (SA2981_RS02585 or SA2981_RS02580) and SA2981_RS02710 and SA2981_RS10025 and unknown gene and SA2981_RS08325 and SA2981_RS11710 and SA2981_RS08655 and SA2981_RS14315 and SA2981_RS06065 and SA2981_RS02760 and SA2981_RS08460 and SA2981_RS06180 and SA2981_RS02770 and SA2981_RS11795 and SA2981_RS06310 and SA2981_RS00075 and unknown gene and SA2981_RS11720 and SA2981_RS11780 and SA2981_RS11685 and SA2981_RS11125 and SA2981_RS11765 and SA2981_RS01880 and SA2981_RS11645 and (SA2981_RS06830 or SA2981_RS11740) and SA2981_RS08550 and SA2981_RS08640 and SA2981_RS11730 and SA2981_RS00045 and SA2981_RS06400 and SA2981_RS02435 and (SA2981_RS14485 or SA2981_RS07985 or SA2981_RS06825) and SA2981_RS11745 and SA2981_RS11670 and SA2981_RS11755 and SA2981_RS10020 and SA2981_RS06295 and SA2981_RS08105 and SA2981_RS11810 and SA2981_RS08390 and SA2981_RS06490 and SA2981_RS03115 and SA2981_RS11735 and SA2981_RS08905 and SA2981_RS11760 and SA2981_RS11770 and SA2981_RS02720 and SA2981_RS02795 and SA2981_RS06220 and SA2981_RS11640 and SA2981_RS01870 and SA2981_RS08385 and SA2981_RS02540 and SA2981_RS07465 and SA2981_RS11680 and SA2981_RS11750 and SA2981_RS11715 and SA2981_RS11690 and SA2981_RS08635 and SA2981_RS08850 and SA2981_RS02800 and SA2981_RS11725 and SA2981_RS05015.
- => RNA transcription in the cytosol. RNA transcription, encoded by unknown gene and SA2981_RS14310 and SA2981_RS02780 and SA2981_RS06305 and SA2981_RS07480 and SA2981_RS02785 and SA2981_RS08035 and SA2981_RS00105 and SA2981_RS00100 and SA2981_RS11675 and SA2981_RS06455 and unknown gene and SA2981_RS06270.
Boundary reactions, cytosol, leaves the system: 4-Hydroxy-benzyl alcohol; 5-deoxyribose; 5-Methylthio-D-ribose; S-Adenosyl-4-methylthio-2-oxobutanoate; Hydroquinone; Sodium; Biotin; 5-Deoxyadenosine; KDO(2)-lipid IV(A) with laurate; teichuronic acid (GlcA + GalNac, 45 repeating unit).
Boundary reactions, cytosol, both ways: 4,5-dihydroxy-2,3-pentanedione; Produced biomass; Peptidoglycan polymer (n-1 subunits); Sulfur.
Boundary reactions, extracellular space, both ways: 2-Oxobutanoate; 5-Aminosalicylic Acid (Mesalamine); Acetate; N-Acetyl-5-Aminosalicylic Acid; Acetaldehyde; N-acetyl-D-glucosamine; N-Acetylisoniazid; N-acetylneuraminate; (R)-Acetoin; Adenine; Adenosine; Adenosylcobalamin; 2-Oxoglutarate; D-alanine; L-alanine; L-alanyl-L-aspartate; L-alanyl-L-glutamine; L-alanyl-L-glutamate; L-alanylglycine; L-alanyl-L-histidine; L-alanyl-L-leucine; L-alanyl-L-threonine; L-arabinose; Arbutin; L-arginine; Arsenobetaine; arsenite; arsenate; L-aspartate; Biotin; benzoate; Benzamide; calcium(2+); Cob(I)alamin; Cadmium; L-cysteinylglycine; Choline; Choline sulfate; Citrate; Chloride; Carbon dioxide; Co2+; L-Carnitine; crotonobetaine; Cu2+; L-cysteine; Cytidine; 2-deoxyadenosine; Deoxycytidine; Gemcitabine; 2,2-Difluorodeoxyuridine; Deoxyguanosine; Diacetyl; Deoxyinosine; 2-deoxy-D-ribose; Deoxyuridine; Ethanol; formaldehyde; Fe2+; Fe3+; Ferrichrome; Folate; Formate; D-Fructose; L-Fucose 1-phosphate; D-Glucose 6-phosphate; D-Galactose; galactitol; D-Glucosamine; gamma-butyrobetaine; D-glucose; D-gluconate; L-glutamine; L-glutamate; Glycine; Glycyl-L-asparagine; Glycyl-L-aspartate; glycine betaine; Glycerol; Glycerol 3-phosphate; Gly-Cys; Glycyl-L-glutamine; Glycyl-L-glutamate; Glycylleucine; Glycyl-L-methionine; Glycylphenylalanine; Glycylproline; Glycyl-L-tyrosine; proton; Water; Hydrogen sulfide; Hg2+; L-histidine; L-isoleucine; Inosine; Isoniazid; potassium; D-lactate; L-lactate; Lactose; L-leucine; L-lysine; L-malate; Maltose; Maltohexaose; maltotriose; D-Mannose; D-Mannose 6-phosphate; methanol; D-Methionine; L-methionine; L-methionyl-L-alanine; L-methionine-R-sulfoxide; L-Methionine Sulfoxide; magnesium; Mn2+; D-Mannitol; Menaquinone 7; Menaquinone 8; Sodium; Nicotinate; Nicotinamide; Ammonium; nickel; Nitrite; Nitrate; O2; octadecanoate (n-C18:0); Ornithine; Lead; Protoheme; hydrogenphosphate; Pimelate; (R)-Pantothenate; Diphosphate; L-proline; Putrescine; R406; R788 (Fostamatinib); D-ribose; Riboflavin; Salicin; D-glucitol; D-serine; L-serine; Siroheme; sulfate; Spermidine; Succinate; Sucrose.
Boundary reactions, extracellular space, both ways: Thiamin; Thymidine; trimethylamine; Trimethylamine N-oxide; Trehalose; uracil; Urea; Uridine; L-valine; Xanthine; Zinc.

Subsystem: Exchange/demand reaction